Sesquiterpenoid and triterpenoid biosynthesis in Rhizobium meliloti (strain 1021)
Subsystem of Path2Models BMID000000141718, a genome-scale metabolic model of Rhizobium meliloti (strain 1021). It holds 1 reaction.
The model assigns no subsystems; reactions are grouped by the KEGG pathway of their KEGG reaction, so a group may be only a fragment of its pathway. Arrows are two-way because the pipeline did not curate directions.

1. 2-trans,6-trans-farnesol:NADP+ 1-oxidoreductase, EC 1.1.1.216
   H(+) + (2E,6E)-farnesal + NADPH <=> (2E,6E)-farnesol + NADP(+)  (intracellular)
   KEGG R03264